AGORA 1.03 Bifidobacterium boum DSM 20432: Glycerophospholipid metabolism
Organism: Bifidobacterium boum DSM 20432
123 reactions and 13 genes.

1. 1,3-propanediol dehydrogenase, reversible (13PPDHr)
   3-Hydroxypropanal + H+ + NADH <=> Propane-1,3-diol + NAD+  (cytosol)
   Genes: g.239935.CDS.745 or g.239935.CDS.745

2. anteisopentadecanoyl-1-acylglycerol-3-phosphate O-acyltransferase (ACOAAGPATAI15)
   1-anteisopentadecanoyl-sn-glycerol 3-phosphate (12-methyl-tetradecanoyl, anteiso-C15) + fa4coa,Anteiso-C15:0 CoA Anteisopentadecanoyl-CoA => CoA + H+ + 1,2-dianteisopentadecanoyl-sn-glycerol 3-phosphate (12-methyl-tetradecanoyl, anteiso-C15)  (cytosol)
   Genes: g.239935.CDS.637 or g.239935.CDS.118

3. anteisopentadecanoyl-phosphatidate cytidylyltransferase (DASYNAI15)
   CTP + H+ + 1,2-dianteisopentadecanoyl-sn-glycerol 3-phosphate (12-methyl-tetradecanoyl, anteiso-C15) => CDP-1,2-dianteisopentadecanoylglycerol (12-methyl-tetradecanoyl, anteiso-C15) + Diphosphate  (cytosol)
   Genes: g.239935.CDS.714

4. anteisopentadecanoyl-CDPdiacylglycerolsn-glycerol-3-phosphate 3-phosphatidyltransferase (PGSAAI15)
   CDP-1,2-dianteisopentadecanoylglycerol (12-methyl-tetradecanoyl, anteiso-C15) + Glycerol 3-phosphate => CMP + H+ + Phosphatidylglycerophosphate (12-methyl-tetradecanoyl, anteiso-C15)  (cytosol)
   Genes: g.239935.CDS.35 or g.239935.CDS.520 or g.239935.CDS.253

5. isotetradecanoyl-1-acylglycerol-3-phosphate O-acyltransferase (ACOAAGPATI14)
   1-isotetradecanoyl-sn-glycerol 3-phosphate (12-methyl-tridecanoyl, iso-C14) + fa1coa,Iso-C14:0 CoA Isotetradecanoyl-CoA => CoA + H+ + 1,2-diisotetradecanoyl-sn-glycerol 3-phosphate (12-methyl-tridecanoyl, iso-C14)  (cytosol)
   Genes: g.239935.CDS.118 or g.239935.CDS.637

6. isotetradecanoyl-phosphatidate cytidylyltransferase (DASYNI14)
   CTP + H+ + 1,2-diisotetradecanoyl-sn-glycerol 3-phosphate (12-methyl-tridecanoyl, iso-C14) => CDP-1,2-diisotetradecanoylglycerol (12-methyl-tridecanoyl, iso-C14) + Diphosphate  (cytosol)
   Genes: g.239935.CDS.714

7. isotetradecanoyl-CDPdiacylglycerolsn-glycerol-3-phosphate 3-phosphatidyltransferase (PGSAI14)
   CDP-1,2-diisotetradecanoylglycerol (12-methyl-tridecanoyl, iso-C14) + Glycerol 3-phosphate => CMP + H+ + Phosphatidylglycerophosphate (12-methyltridecanoyl, iso-C14)  (cytosol)
   Genes: g.239935.CDS.520 or g.239935.CDS.35 or g.239935.CDS.253

8. isopentadecanoyl-1-acylglycerol-3-phosphate O-acyltransferase (ACOAAGPATI15)
   1-isopentadecanoyl-sn-glycerol 3-phosphate (13-methyl-tetradecanoyl, iso-C15) + fa3coa,Iso-C15:0 CoA Isopentadecanoyl-CoA => CoA + H+ + 1,2-diisopentadecanoyl-sn-glycerol 3-phosphate (13-methyl-tetradecanoyl, iso-C15)  (cytosol)
   Genes: g.239935.CDS.118 or g.239935.CDS.637

9. isopentadecanoyl-phosphatidate cytidylyltransferase (DASYNI15)
   CTP + H+ + 1,2-diisopentadecanoyl-sn-glycerol 3-phosphate (13-methyl-tetradecanoyl, iso-C15) => CDP-1,2-diisopentadecanoylglycerol (13-methyl-tetradecanoyl, iso-C15) + Diphosphate  (cytosol)
   Genes: g.239935.CDS.714

10. isopentadecanoyl-CDPdiacylglycerolsn-glycerol-3-phosphate 3-phosphatidyltransferase (PGSAI15)
   CDP-1,2-diisopentadecanoylglycerol (13-methyl-tetradecanoyl, iso-C15) + Glycerol 3-phosphate => CMP + H+ + Phosphatidylglycerophosphate (13-methyltetradecanoyl, iso-C15)  (cytosol)
   Genes: g.239935.CDS.35 or g.239935.CDS.520 or g.239935.CDS.253

11. isohexadecanoyl-1-acylglycerol-3-phosphate O-acyltransferase (ACOAAGPATI16)
   1-isohexadecanoyl-sn-glycerol 3-phosphate (14-methyl-pentadecanoyl, iso-C16) + fa6coa,Iso-C16:0 CoA Isohexadecanoyl-CoA => CoA + H+ + 1,2-diisohexadecanoyl-sn-glycerol 3-phosphate (14-methyl-pentadecanoyl, iso-C16)  (cytosol)
   Genes: g.239935.CDS.118 or g.239935.CDS.637

12. isohexadecanoyl-phosphatidate cytidylyltransferase (DASYNI16)
   CTP + H+ + 1,2-diisohexadecanoyl-sn-glycerol 3-phosphate (14-methyl-pentadecanoyl, iso-C16) => CDP-1,2-diisohexadecanoylglycerol (14-methyl-pentadecanoyl, iso-C16) + Diphosphate  (cytosol)
   Genes: g.239935.CDS.714

13. isohexadecanoyl-CDPdiacylglycerolsn-glycerol-3-phosphate 3-phosphatidyltransferase (PGSAI16)
   CDP-1,2-diisohexadecanoylglycerol (14-methyl-pentadecanoyl, iso-C16) + Glycerol 3-phosphate => CMP + H+ + Phosphatidylglycerophosphate (14-methylpentadecanoyl, iso-C16)  (cytosol)
   Genes: g.239935.CDS.35 or g.239935.CDS.520 or g.239935.CDS.253

14. 1-tetradecanoyl-sn-glycerol 3-phosphate O-acyltransferase (n-C12:0) (AGPAT120), EC 2.3.1.51
   1-acyl-sn-glycerol 3-phosphate(2-) + Dodecanoyl-ACP (n-C12:0ACP) => acyl carrier protein + 1,2-didodecanoyl-sn-glycerol 3-phosphate  (cytosol)
   Genes: g.239935.CDS.118 or g.239935.CDS.637

15. 2-methylbutanoyl-CoA[acyl-carrier-protein] transferase (2MBCOATA)
   2-methylbutanoyl-CoA(4-) + acyl carrier protein <=> 2-methylbutanoyl-ACP,2-methylbutyryl-ACP + CoA  (cytosol)
   Genes: unknown gene

16. 14-methyl-hexa-decanoyl-ACP[acyl-carrier-protein] transferase (AIHPDCOATA)
   14-methyl-hexa-decanoyl-ACP + CoA <=> acyl carrier protein + fa12coa,Anteiso-C17:0 CoA Anteisoheptadecanoyl-CoA  (cytosol)
   Genes: unknown gene

17. 15-methyl-hexa-decanoyl-ACP[acyl-carrier-protein] transferase (IHPDCOATA)
   15-methyl-hexa-decanoyl-ACP + CoA <=> acyl carrier protein + fa11coa, Iso-C17:0 CoA Isoheptadecanoyl-CoA  (cytosol)
   Genes: unknown gene

18. 3-methylbutanoyl-CoA[acyl-carrier-protein] transferase (IVCOATA)
   acyl carrier protein + Isovaleryl-CoA <=> 3-methylbutanoyl-ACP,isovaleryl-ACP + CoA  (cytosol)
   Genes: unknown gene

19. hexadecanoyl-ACP[acyl-carrier-protein] transferase (PMTCOATA)
   CoA + Palmitoyl-ACP (n-C16:0ACP) <=> acyl carrier protein + Palmitoyl-CoA (n-C16:0CoA)  (cytosol)

20. stearyl-ACP[acyl-carrier-protein] transferase (STCOATA)
   CoA + Octadecanoyl-ACP (n-C18:0ACP) <=> acyl carrier protein + Stearoyl-CoA (n-C18:0CoA)  (cytosol)

21. tetradecanoyl-ACP[acyl-carrier-protein] transferase (TDCOATA)
   CoA + Myristoyl-ACP (n-C14:0ACP) <=> acyl carrier protein + Tetradecanoyl-CoA (n-C14:0CoA)  (cytosol)
   Genes: unknown gene

22. myristoyl-1-acylglycerol-3-phosphate O-acyltransferase (ACOAAGPAT140)
   1-tetradecanoyl-sn-glycerol 3-phosphate + Tetradecanoyl-CoA (n-C14:0CoA) => CoA + 1,2-ditetradecanoyl-sn-glycerol 3-phosphate  (cytosol)
   Genes: g.239935.CDS.118 or g.239935.CDS.637

23. CDP-diacylglycerol synthetase (n-C14:0) (DASYN140), EC 2.7.7.41
   CTP + H+ + 1,2-ditetradecanoyl-sn-glycerol 3-phosphate => CDP-1,2-ditetradecanoylglycerol + Diphosphate  (cytosol)
   Genes: g.239935.CDS.714

24. Phosphatidylglycerol synthase (n-C14:0) (PGSA140)
   CDP-1,2-ditetradecanoylglycerol + Glycerol 3-phosphate => CMP + H+ + Phosphatidylglycerophosphate (ditetradecanoyl, n-C14:0)  (cytosol)
   Genes: g.239935.CDS.520 or g.239935.CDS.253 or g.239935.CDS.35

25. Phosphatidylserine syntase (n-C14:0) (PSSA140)
   CDP-1,2-ditetradecanoylglycerol + L-serine => CMP + H+ + phosphatidylserine (ditetradecanoyl, n-C14:0)  (cytosol)

26. Phosphatidylserine decarboxylase (n-C14:0) (PSD140)
   H+ + phosphatidylserine (ditetradecanoyl, n-C14:0) => CO2 + phosphatidylethanolamine (ditetradecanoyl, n-C14:0)  (cytosol)

27. stearoyl-1-acylglycerol-3-phosphate O-acyltransferase (ACOAAGPAT180)
   1-octadecanoyl-sn-glycerol 3-phosphate + Stearoyl-CoA (n-C18:0CoA) => CoA + 1,2-dioctadecanoyl-sn-glycerol 3-phosphate  (cytosol)
   Genes: g.239935.CDS.637 or g.239935.CDS.118

28. CDP-diacylglycerol synthetase (n-C18:0) (DASYN180), EC 2.7.7.41
   CTP + H+ + 1,2-dioctadecanoyl-sn-glycerol 3-phosphate => CDP-1,2-dioctadecanoylglycerol + Diphosphate  (cytosol)
   Genes: g.239935.CDS.714

29. Phosphatidylglycerol synthase (n-C18:0) (PGSA180), EC 2.7.8.5
   CDP-1,2-dioctadecanoylglycerol + Glycerol 3-phosphate => CMP + H+ + Phosphatidylglycerophosphate (dioctadecanoyl, n-C18:0)  (cytosol)
   Genes: g.239935.CDS.35 or g.239935.CDS.520 or g.239935.CDS.253

30. phosphatidylglycerol phosphate phosphatase (n-C18:0) (PGPP180), EC 3.1.3.27
   H2O + Phosphatidylglycerophosphate (dioctadecanoyl, n-C18:0) => Phosphatidylglycerol (dioctadecanoyl, n-C18:0) + phosphate  (cytosol)

31. stearoyl-cardiolipin synthase (CLPNS180)
   2 Phosphatidylglycerol (dioctadecanoyl, n-C18:0) <=> cardiolipin (tetraoctadecanoyl, n-C18:0) + Glycerol  (cytosol)
   Genes: unknown gene

32. anteisoheptadecanoyl-cardiolipin synthase (CLPNSAI17)
   2 Phosphatidylglycerol (14-methyl-hexadecanoyl, anteiso-C17) <=> cardiolipin (14-methyl-hexadecanoyl, anteiso-C17) + Glycerol  (cytosol)
   Genes: unknown gene

33. isoheptadecanoyl-cardiolipin synthase (CLPNSI17)
   2 Phosphatidylglycerol (15-methyl-hexadecanoyl, iso-C17) <=> cardiolipin (15-methyl-hexadecanoyl, iso-C17) + Glycerol  (cytosol)
   Genes: unknown gene

34. Phosphatidylserine syntase (n-C18:0) (PSSA180), EC 2.7.8.8
   CDP-1,2-dioctadecanoylglycerol + L-serine => CMP + H+ + phosphatidylserine (dioctadecanoyl, n-C18:0)  (cytosol)

35. Phosphatidylserine decarboxylase (n-C18:0) (PSD180), EC 4.1.1.65
   H+ + phosphatidylserine (dioctadecanoyl, n-C18:0) => CO2 + phosphatidylethanolamine (dioctadecanoyl, n-C18:0)  (cytosol)

36. palmitoyl-1-acylglycerol-3-phosphate O-acyltransferase (ACOAAGPAT160)
   1-hexadecanoyl-sn-glycerol 3-phosphate + Palmitoyl-CoA (n-C16:0CoA) => CoA + 1,2-dihexadecanoyl-sn-glycerol 3-phosphate  (cytosol)
   Genes: g.239935.CDS.118 or g.239935.CDS.637

37. CDP-diacylglycerol synthetase (n-C16:0) (DASYN160), EC 2.7.7.41
   CTP + H+ + 1,2-dihexadecanoyl-sn-glycerol 3-phosphate => CDP-1,2-dihexadecanoylglycerol + Diphosphate  (cytosol)
   Genes: g.239935.CDS.714

38. Phosphatidylglycerol synthase (n-C16:0) (PGSA160), EC 2.7.8.5
   CDP-1,2-dihexadecanoylglycerol + Glycerol 3-phosphate => CMP + H+ + Phosphatidylglycerophosphate (dihexadecanoyl, n-C16:0)  (cytosol)
   Genes: g.239935.CDS.520 or g.239935.CDS.35 or g.239935.CDS.253

39. Phosphatidylserine syntase (n-C16:0) (PSSA160), EC 2.7.8.8
   CDP-1,2-dihexadecanoylglycerol + L-serine => CMP + H+ + phosphatidylserine (dihexadecanoyl, n-C16:0)  (cytosol)

40. Phosphatidylserine decarboxylase (n-C16:0) (PSD160), EC 4.1.1.65
   H+ + phosphatidylserine (dihexadecanoyl, n-C16:0) => CO2 + phosphatidylethanolamine (dihexadecanoyl, n-C16:0)  (cytosol)

41. isoheptadecanoyl-1-acylglycerol-3-phosphate O-acyltransferase (ACOAAGPATI17)
   1-isoheptadecanoyl-sn-glycerol 3-phosphate (15-methyl-hexadecanoyl, iso-C17) + fa11coa, Iso-C17:0 CoA Isoheptadecanoyl-CoA => CoA + 1,2-diisoheptadecanoyl-sn-glycerol 3-phosphate (15-methyl-hexadecanoyl, iso-C17)  (cytosol)
   Genes: g.239935.CDS.118 or g.239935.CDS.637

42. isoheptadecanoyl-phosphatidate cytidylyltransferase (DASYNI17)
   CTP + H+ + 1,2-diisoheptadecanoyl-sn-glycerol 3-phosphate (15-methyl-hexadecanoyl, iso-C17) => CDP-1,2-diisoheptadecanoylglycerol (15-methyl-hexadecanoyl, iso-C17) + Diphosphate  (cytosol)
   Genes: g.239935.CDS.714

43. isoheptadecanoyl-CDPdiacylglycerolsn-glycerol-3-phosphate 3-phosphatidyltransferase (PGSAI17)
   CDP-1,2-diisoheptadecanoylglycerol (15-methyl-hexadecanoyl, iso-C17) + Glycerol 3-phosphate => CMP + H+ + Phosphatidylglycerophosphate (15-methyl-hexadecanoyl, iso-C17)  (cytosol)
   Genes: g.239935.CDS.35 or g.239935.CDS.520 or g.239935.CDS.253

44. isoheptadecanoyl-Phosphatidylglycerophosphate phosphohydrolase (PGPPI17)
   H2O + Phosphatidylglycerophosphate (15-methyl-hexadecanoyl, iso-C17) => Phosphatidylglycerol (15-methyl-hexadecanoyl, iso-C17) + phosphate  (cytosol)
   Genes: unknown gene

45. isoheptadecanoyl-CDPdiacylglycerol-serine O-phosphatidyltransferase (PSSAI17)
   CDP-1,2-diisoheptadecanoylglycerol (15-methyl-hexadecanoyl, iso-C17) + L-serine => CMP + H+ + Phosphatidylserine (15-methyl-hexadecanoyl, iso-C17)  (cytosol)
   Genes: unknown gene

46. isoheptadecanoyl-phosphatidylserine decarboxylase (PSDI17)
   H+ + Phosphatidylserine (15-methyl-hexadecanoyl, iso-C17) => CO2 + Phosphatidylethanolamine (15-methyl-hexadecanoyl, iso-C17)  (cytosol)
   Genes: unknown gene

47. isoheptadecanoyl-glycerol-3-phosphate O-acyltransferase (G3PATI17)
   Glycerol 3-phosphate + fa11coa, Iso-C17:0 CoA Isoheptadecanoyl-CoA => 1-isoheptadecanoyl-sn-glycerol 3-phosphate (15-methyl-hexadecanoyl, iso-C17) + CoA  (cytosol)
   Genes: unknown gene

48. anteisoheptadecanoyl-1-acylglycerol-3-phosphate O-acyltransferase (ACOAAGPATAI17)
   1-anteisoheptadecanoyl-sn-glycerol 3-phosphate (14-methyl-hexadecanoyl, anteiso-C17) + fa12coa,Anteiso-C17:0 CoA Anteisoheptadecanoyl-CoA => CoA + 1,2-dianteisoheptadecanoyl-sn-glycerol 3-phosphate (14-methyl-hexadecanoyl, anteiso-C17)  (cytosol)
   Genes: g.239935.CDS.637 or g.239935.CDS.118

49. anteisoheptadecanoyl-phosphatidate cytidylyltransferase (DASYNAI17)
   CTP + H+ + 1,2-dianteisoheptadecanoyl-sn-glycerol 3-phosphate (14-methyl-hexadecanoyl, anteiso-C17) => CDP-1,2-dianteisoheptadecanoylglycerol (14-methyl-hexadecanoyl, anteiso-C17) + Diphosphate  (cytosol)
   Genes: g.239935.CDS.714

50. anteisoheptadecanoyl-CDPdiacylglycerolsn-glycerol-3-phosphate 3-phosphatidyltransferase (PGSAAI17)
   CDP-1,2-dianteisoheptadecanoylglycerol (14-methyl-hexadecanoyl, anteiso-C17) + Glycerol 3-phosphate => CMP + H+ + Phosphatidylglycerophosphate (14-methyl-hexadecanoyl, anteiso-C17)  (cytosol)
   Genes: g.239935.CDS.520 or g.239935.CDS.35 or g.239935.CDS.253

51. anteisoheptadecanoyl-Phosphatidylglycerophosphate phosphohydrolase (PGPPAI17)
   H2O + Phosphatidylglycerophosphate (14-methyl-hexadecanoyl, anteiso-C17) => Phosphatidylglycerol (14-methyl-hexadecanoyl, anteiso-C17) + phosphate  (cytosol)
   Genes: unknown gene

52. anteisoheptadecanoyl-CDPdiacylglycerol-serine O-phosphatidyltransferase (PSSAAI17)
   CDP-1,2-dianteisoheptadecanoylglycerol (14-methyl-hexadecanoyl, anteiso-C17) + L-serine => CMP + H+ + Phosphatidylserine (14-methyl-hexadecanoyl, anteiso-C17)  (cytosol)
   Genes: unknown gene

53. anteisoheptadecanoyl-phosphatidylserine decarboxylase (PSDAI17)
   H+ + Phosphatidylserine (14-methyl-hexadecanoyl, anteiso-C17) => CO2 + Phosphatidylethanolamine (14-methyl-hexadecanoyl, anteiso-C17)  (cytosol)
   Genes: unknown gene

54. anteisoheptadecanoyl-glycerol-3-phosphate O-acyltransferase (G3PATAI17)
   fa12coa,Anteiso-C17:0 CoA Anteisoheptadecanoyl-CoA + Glycerol 3-phosphate => 1-anteisoheptadecanoyl-sn-glycerol 3-phosphate (14-methyl-hexadecanoyl, anteiso-C17) + CoA  (cytosol)
   Genes: unknown gene

55. CDP-diacylglycerol synthetase (n-C12:0) (DASYN120), EC 2.7.7.41
   CTP + H+ + 1,2-didodecanoyl-sn-glycerol 3-phosphate => CDP-1,2-didodecanoylglycerol + Diphosphate  (cytosol)
   Genes: g.239935.CDS.714

56. Phosphatidylglycerol synthase (n-C12:0) (PGSA120), EC 2.7.8.5
   CDP-1,2-didodecanoylglycerol + Glycerol 3-phosphate => CMP + H+ + Phosphatidylglycerophosphate (didodecanoyl, n-C12:0)  (cytosol)
   Genes: g.239935.CDS.520 or g.239935.CDS.35 or g.239935.CDS.253

57. Phosphatidylserine syntase (n-C12:0) (PSSA120), EC 2.7.8.8
   CDP-1,2-didodecanoylglycerol + L-serine => CMP + H+ + phosphatidylserine (didodecanoyl, n-C12:0)  (cytosol)

58. Phosphatidylserine decarboxylase (n-C12:0) (PSD120), EC 4.1.1.65
   H+ + phosphatidylserine (didodecanoyl, n-C12:0) => CO2 + phosphatidylethanolamine (didodecanoyl, n-C12:0)  (cytosol)

59. 1-tetradec-7-enoyl-sn-glycerol 3-phosphate O-acyltransferase (n-C14:1) (AGPAT141), EC 2.3.1.51
   1-tetradec-7-enoyl-sn-glycerol 3-phosphate + cis-tetradec-7-enoyl-[acyl-carrier protein] (n-C14:1) => acyl carrier protein + 1,2-ditetradec-7-enoyl-sn-glycerol 3-phosphate  (cytosol)
   Genes: g.239935.CDS.637 or g.239935.CDS.118

60. CDP-diacylglycerol synthetase (n-C14:1) (DASYN141), EC 2.7.7.41
   CTP + H+ + 1,2-ditetradec-7-enoyl-sn-glycerol 3-phosphate => CDP-1,2-ditetradec-7-enoylglycerol + Diphosphate  (cytosol)
   Genes: g.239935.CDS.714

61. Phosphatidylglycerol synthase (n-C14:1) (PGSA141)
   CDP-1,2-ditetradec-7-enoylglycerol + Glycerol 3-phosphate => CMP + H+ + Phosphatidylglycerophosphate (ditetradec-7-enoyl, n-C14:1)  (cytosol)
   Genes: g.239935.CDS.520 or g.239935.CDS.253 or g.239935.CDS.35

62. 1-hexadecanoyl-sn-glycerol 3-phosphate O-acyltransferase (n-C16:0) (AGPAT160), EC 2.3.1.51
   1-hexadecanoyl-sn-glycerol 3-phosphate + Palmitoyl-ACP (n-C16:0ACP) => acyl carrier protein + 1,2-dihexadecanoyl-sn-glycerol 3-phosphate  (cytosol)
   Genes: g.239935.CDS.637 or g.239935.CDS.118

63. 1-hexadec-7-enoyl-sn-glycerol 3-phosphate O-acyltransferase (n-C16:1) (AGPAT161), EC 2.3.1.51
   1-hexadec-9-enoyl-sn-glycerol 3-phosphate + cis-hexadec-9-enoyl-[acyl-carrier protein] (n-C16:1) => acyl carrier protein + 1,2-dihexadec-9-enoyl-sn-glycerol 3-phosphate  (cytosol)
   Genes: g.239935.CDS.637 or g.239935.CDS.118

64. CDP-diacylglycerol synthetase (n-C16:1) (DASYN161), EC 2.7.7.41
   CTP + H+ + 1,2-dihexadec-9-enoyl-sn-glycerol 3-phosphate => CDP-1,2-dihexadec-9-enoylglycerol + Diphosphate  (cytosol)
   Genes: g.239935.CDS.714

65. Phosphatidylglycerol synthase (n-C16:1) (PGSA161), EC 2.7.8.5
   CDP-1,2-dihexadec-9-enoylglycerol + Glycerol 3-phosphate => CMP + H+ + Phosphatidylglycerophosphate (dihexadec-9-enoyl, n-C16:1)  (cytosol)
   Genes: g.239935.CDS.253 or g.239935.CDS.520 or g.239935.CDS.35

66. 1-octadec-7-enoyl-sn-glycerol 3-phosphate O-acyltransferase (n-C18:1) (AGPAT181), EC 2.3.1.51
   1-octadec-11-enoyl-sn-glycerol 3-phosphate + cis-octadec-11-enoyl-[acyl-carrier protein] (n-C18:1) => acyl carrier protein + 1,2-dioctadec-11-enoyl-sn-glycerol 3-phosphate  (cytosol)
   Genes: g.239935.CDS.637 or g.239935.CDS.118

67. CDP-diacylglycerol synthetase (n-C18:1) (DASYN181), EC 2.7.7.41
   CTP + H+ + 1,2-dioctadec-11-enoyl-sn-glycerol 3-phosphate => CDP-1,2-dioctadec-11-enoylglycerol + Diphosphate  (cytosol)
   Genes: g.239935.CDS.714

68. Phosphatidylglycerol synthase (n-C18:1) (PGSA181), EC 2.7.8.5
   CDP-1,2-dioctadec-11-enoylglycerol + Glycerol 3-phosphate => CMP + H+ + Phosphatidylglycerophosphate (dioctadec-11-enoyl, n-C18:1)  (cytosol)
   Genes: g.239935.CDS.253 or g.239935.CDS.520 or g.239935.CDS.35

69. Phosphatidylserine syntase (n-C18:1) (PSSA181), EC 2.7.8.8
   CDP-1,2-dioctadec-11-enoylglycerol + L-serine => CMP + H+ + phosphatidylserine (dioctadec-11-enoyl, n-C18:1)  (cytosol)

70. Phosphatidylserine decarboxylase (n-C18:1) (PSD181), EC 4.1.1.65
   H+ + phosphatidylserine (dioctadec-11-enoyl, n-C18:1) => CO2 + phosphatidylethanolamine (dioctadec-11-enoyl, n-C18:1)  (cytosol)

71. Glycerophosphodiester Phosphodiesterase (Glycerophosphocholine) (GPDDA1), EC 3.1.4.2, 3.1.4.46
   sn-Glycero-3-phosphocholine + H2O => Choline + Glycerol 3-phosphate + H+  (cytosol)
   Genes: g.239935.CDS.680

72. glycerol-3-phosphate acyltransferase (C14:0) (G3PAT140), EC 2.3.1.15
   Glycerol 3-phosphate + Myristoyl-ACP (n-C14:0ACP) => 1-tetradecanoyl-sn-glycerol 3-phosphate + acyl carrier protein  (cytosol)

73. 1-tetradecanoyl-sn-glycerol 3-phosphate O-acyltransferase (n-C14:0) (AGPAT140), EC 2.3.1.51
   1-tetradecanoyl-sn-glycerol 3-phosphate + Myristoyl-ACP (n-C14:0ACP) => acyl carrier protein + 1,2-ditetradecanoyl-sn-glycerol 3-phosphate  (cytosol)
   Genes: g.239935.CDS.118 or g.239935.CDS.637

74. Lysophospholipase L1 (2-acylglycerophosphotidate, n-C14:0) (LPLIPAL1A140)
   1-tetradecanoyl-sn-glycerol 3-phosphate + H2O => Glycerol 3-phosphate + H+ + tetradecanoate (n-C14:0)  (cytosol)
   Genes: g.239935.CDS.1141 or g.239935.CDS.1475

75. glycerol-3-phosphate acyltransferase (C18:0) (G3PAT180), EC 2.3.1.15
   Glycerol 3-phosphate + Octadecanoyl-ACP (n-C18:0ACP) => 1-octadecanoyl-sn-glycerol 3-phosphate + acyl carrier protein  (cytosol)

76. 1-octadecanoyl-sn-glycerol 3-phosphate O-acyltransferase (n-C18:0) (AGPAT180), EC 2.3.1.51
   1-octadecanoyl-sn-glycerol 3-phosphate + Octadecanoyl-ACP (n-C18:0ACP) => acyl carrier protein + 1,2-dioctadecanoyl-sn-glycerol 3-phosphate  (cytosol)
   Genes: g.239935.CDS.118 or g.239935.CDS.637

77. Lysophospholipase L1 (2-acylglycerophosphotidate, n-C18:0) (LPLIPAL1A180)
   1-octadecanoyl-sn-glycerol 3-phosphate + H2O => Glycerol 3-phosphate + H+ + octadecanoate (n-C18:0)  (cytosol)
   Genes: g.239935.CDS.1141 or g.239935.CDS.1475

78. Glycerol-3-Phosphate Dehydrogenase (NAD) (G3PD1), EC 1.1.1.8, 1.1.1.94
   Glycerol 3-phosphate + NAD+ <=> Dihydroxyacetone phosphate + H+ + NADH  (cytosol)
   Genes: g.239935.CDS.0 or g.239935.CDS.0

79. Alkaline Phosphatase (ALKP), EC 3.1.3, 3.1.3.1, 3.1.3.2
   Dihydroxyacetone phosphate + H2O => glycerone + phosphate  (cytosol)
   Genes: g.239935.CDS.105

80. glycerol-3-phosphate dehydrogenase (NADP) (G3PD2), EC 1.1.1.94
   Glycerol 3-phosphate + NADP+ <=> Dihydroxyacetone phosphate + H+ + NADPH  (cytosol)
   Genes: g.239935.CDS.0 or g.239935.CDS.0

81. Lysophospholipase L1 (2-acylglycerophosphotidate, n-C12:0) (LPLIPAL1A120)
   1-acyl-sn-glycerol 3-phosphate(2-) + H2O => laurate + Glycerol 3-phosphate + H+  (cytosol)
   Genes: g.239935.CDS.1141 or g.239935.CDS.1475

82. Lysophospholipase L1 (2-acylglycerophosphotidate, n-C14:1) (LPLIPAL1A141)
   1-tetradec-7-enoyl-sn-glycerol 3-phosphate + H2O => Glycerol 3-phosphate + H+ + tetradecenoate (n-C14:1)  (cytosol)
   Genes: g.239935.CDS.1141 or g.239935.CDS.1475

83. Lysophospholipase L1 (2-acylglycerophosphotidate, n-C16:0) (LPLIPAL1A160)
   1-hexadecanoyl-sn-glycerol 3-phosphate + H2O => Glycerol 3-phosphate + H+ + Hexadecanoate (n-C16:0)  (cytosol)
   Genes: g.239935.CDS.1141 or g.239935.CDS.1475

84. Lysophospholipase L1 (2-acylglycerophosphotidate, n-C16:1) (LPLIPAL1A161)
   1-hexadec-9-enoyl-sn-glycerol 3-phosphate + H2O => Glycerol 3-phosphate + H+ + Hexadecenoate (n-C16:1)  (cytosol)
   Genes: g.239935.CDS.1141 or g.239935.CDS.1475

85. Lysophospholipase L1 (2-acylglycerophosphotidate, n-C18:1) (LPLIPAL1A181)
   1-octadec-11-enoyl-sn-glycerol 3-phosphate + H2O => Glycerol 3-phosphate + H+ + octadecenoate (n-C18:1)  (cytosol)
   Genes: g.239935.CDS.1141 or g.239935.CDS.1475

86. Lysophospholipase L1 (2-acylglycerophosphoethanolamine, n-C12:0) (LPLIPAL1E120)
   1-Acyl-sn-glycero-3-phosphoethanolamine (n-C12:0) + H2O => laurate + sn-Glycero-3-phosphoethanolamine + H+  (cytosol)
   Genes: g.239935.CDS.1141 or g.239935.CDS.1475

87. Glycerophosphodiester phosphodiesterase (Glycerophosphoethanolamine) (GPDDA2), EC 3.1.4.2, 3.1.4.46
   sn-Glycero-3-phosphoethanolamine + H2O => Ethanolamine + Glycerol 3-phosphate + H+  (cytosol)
   Genes: g.239935.CDS.680

88. Lysophospholipase L1 (2-acylglycerophosphoethanolamine, n-C14:0) (LPLIPAL1E140)
   1-Acyl-sn-glycero-3-phosphoethanolamine (n-C14:0) + H2O => sn-Glycero-3-phosphoethanolamine + H+ + tetradecanoate (n-C14:0)  (cytosol)
   Genes: g.239935.CDS.1141 or g.239935.CDS.1475

89. Lysophospholipase L1 (2-acylglycerophosphoethanolamine, n-C14:1) (LPLIPAL1E141)
   1-Acyl-sn-glycero-3-phosphoethanolamine (n-C14:1) + H2O => sn-Glycero-3-phosphoethanolamine + H+ + tetradecenoate (n-C14:1)  (cytosol)
   Genes: g.239935.CDS.1141 or g.239935.CDS.1475

90. Lysophospholipase L1 (2-acylglycerophosphoethanolamine, n-C16:0) (LPLIPAL1E160)
   1-Acyl-sn-glycero-3-phosphoethanolamine (n-C16:0) + H2O => sn-Glycero-3-phosphoethanolamine + H+ + Hexadecanoate (n-C16:0)  (cytosol)
   Genes: g.239935.CDS.1141 or g.239935.CDS.1475

91. Lysophospholipase L1 (2-acylglycerophosphoethanolamine, n-C16:1) (LPLIPAL1E161)
   1-Acyl-sn-glycero-3-phosphoethanolamine (n-C16:1) + H2O => sn-Glycero-3-phosphoethanolamine + H+ + Hexadecenoate (n-C16:1)  (cytosol)
   Genes: g.239935.CDS.1141 or g.239935.CDS.1475

92. Lysophospholipase L1 (2-acylglycerophosphoethanolamine, n-C18:0) (LPLIPAL1E180)
   1-Acyl-sn-glycero-3-phosphoethanolamine (n-C18:0) + H2O => sn-Glycero-3-phosphoethanolamine + H+ + octadecanoate (n-C18:0)  (cytosol)
   Genes: g.239935.CDS.1141 or g.239935.CDS.1475

93. Lysophospholipase L1 (2-acylglycerophosphoethanolamine, n-C18:1) (LPLIPAL1E181)
   1-Acyl-sn-glycero-3-phosphoethanolamine (n-C18:1) + H2O => sn-Glycero-3-phosphoethanolamine + H+ + octadecenoate (n-C18:1)  (cytosol)
   Genes: g.239935.CDS.1141 or g.239935.CDS.1475

94. Lysophospholipase L1 (2-acylglycerophosphoglycerol, n-C12:0) (LPLIPAL1G120)
   1-Acyl-sn-glycero-3-phosphoglycerol (n-C12:0) + H2O => laurate + Glycerophosphoglycerol + H+  (cytosol)
   Genes: g.239935.CDS.1141 or g.239935.CDS.1475

95. Glycerophosphodiester phosphodiesterase (Glycerophosphoglycerol) (GPDDA4), EC 3.1.4.46
   Glycerophosphoglycerol + H2O => Glycerol 3-phosphate + Glycerol + H+  (cytosol)
   Genes: g.239935.CDS.680

96. Lysophospholipase L1 (2-acylglycerophosphoglycerol, n-C14:0) (LPLIPAL1G140)
   1-Acyl-sn-glycero-3-phosphoglycerol (n-C14:0) + H2O => Glycerophosphoglycerol + H+ + tetradecanoate (n-C14:0)  (cytosol)
   Genes: g.239935.CDS.1141 or g.239935.CDS.1475

97. Lysophospholipase L1 (2-acylglycerophosphoglycerol, n-C14:1) (LPLIPAL1G141)
   1-Acyl-sn-glycero-3-phosphoglycerol (n-C14:1) + H2O => Glycerophosphoglycerol + H+ + tetradecenoate (n-C14:1)  (cytosol)
   Genes: g.239935.CDS.1141 or g.239935.CDS.1475

98. Lysophospholipase L1 (2-acylglycerophosphoglycerol, n-C16:0) (LPLIPAL1G160)
   1-Acyl-sn-glycero-3-phosphoglycerol (n-C16:0) + H2O => Glycerophosphoglycerol + H+ + Hexadecanoate (n-C16:0)  (cytosol)
   Genes: g.239935.CDS.1141 or g.239935.CDS.1475

99. Lysophospholipase L1 (2-acylglycerophosphoglycerol, n-C16:1) (LPLIPAL1G161)
   1-Acyl-sn-glycero-3-phosphoglycerol (n-C16:1) + H2O => Glycerophosphoglycerol + H+ + Hexadecenoate (n-C16:1)  (cytosol)
   Genes: g.239935.CDS.1141 or g.239935.CDS.1475

100. Lysophospholipase L1 (2-acylglycerophosphoglycerol, n-C18:0) (LPLIPAL1G180)
   1-Acyl-sn-glycero-3-phosphoglycerol (n-C18:0) + H2O => Glycerophosphoglycerol + H+ + octadecanoate (n-C18:0)  (cytosol)
   Genes: g.239935.CDS.1141 or g.239935.CDS.1475

101. Lysophospholipase L1 (2-acylglycerophosphoglycerol, n-C18:1) (LPLIPAL1G181)
   1-Acyl-sn-glycero-3-phosphoglycerol (n-C18:1) + H2O => Glycerophosphoglycerol + H+ + octadecenoate (n-C18:1)  (cytosol)
   Genes: g.239935.CDS.1141 or g.239935.CDS.1475

102. Lysophospholipase L2 (2-acylglycerophosphotidate, n-C12:0) (LPLIPAL2A120), EC 3.1.1.5
   2-dodecanoyl-sn-glycerol 3-phosphate + H2O => laurate + Glycerol 3-phosphate + 2 H+  (cytosol)
   Genes: g.239935.CDS.1141 or g.239935.CDS.1475

103. Lysophospholipase L2 (2-acylglycerophosphotidate, n-C14:0) (LPLIPAL2A140), EC 3.1.1.5
   2-tetradecanoyl-sn-glycerol 3-phosphate + H2O => Glycerol 3-phosphate + 2 H+ + tetradecanoate (n-C14:0)  (cytosol)
   Genes: g.239935.CDS.1141 or g.239935.CDS.1475

104. Lysophospholipase L2 (2-acylglycerophosphotidate, n-C14:1) (LPLIPAL2A141), EC 3.1.1.5
   2-tetradec-7-enoyl-sn-glycerol 3-phosphate + H2O => Glycerol 3-phosphate + 2 H+ + tetradecenoate (n-C14:1)  (cytosol)
   Genes: g.239935.CDS.1141 or g.239935.CDS.1475

105. Lysophospholipase L2 (2-acylglycerophosphotidate, n-C16:0) (LPLIPAL2A160), EC 3.1.1.5
   2-hexadecanoyl-sn-glycerol 3-phosphate + H2O => Glycerol 3-phosphate + 2 H+ + Hexadecanoate (n-C16:0)  (cytosol)
   Genes: g.239935.CDS.1141 or g.239935.CDS.1475

106. Lysophospholipase L2 (2-acylglycerophosphotidate, n-C16:1) (LPLIPAL2A161)
   2-hexadec-9-enoyl-sn-glycerol 3-phosphate + H2O => Glycerol 3-phosphate + 2 H+ + Hexadecenoate (n-C16:1)  (cytosol)
   Genes: g.239935.CDS.1141 or g.239935.CDS.1475

107. Lysophospholipase L2 (2-acylglycerophosphotidate, n-C18:0) (LPLIPAL2A180), EC 3.1.1.5
   2-octadecanoyl-sn-glycerol 3-phosphate + H2O => Glycerol 3-phosphate + 2 H+ + octadecanoate (n-C18:0)  (cytosol)
   Genes: g.239935.CDS.1141 or g.239935.CDS.1475

108. Lysophospholipase L2 (2-acylglycerophosphotidate, n-C18:1) (LPLIPAL2A181)
   2-octadec-11-enoyl-sn-glycerol 3-phosphate + H2O => Glycerol 3-phosphate + 2 H+ + octadecenoate (n-C18:1)  (cytosol)
   Genes: g.239935.CDS.1141 or g.239935.CDS.1475

109. Lysophospholipase L2 (2-acylglycerophosphoethanolamine, n-C12:0) (LPLIPAL2E120)
   2-Acyl-sn-glycero-3-phosphoethanolamine (n-C12:0) + H2O => laurate + sn-Glycero-3-phosphoethanolamine + H+  (cytosol)
   Genes: g.239935.CDS.1141 or g.239935.CDS.1475

110. Lysophospholipase L2 (2-acylglycerophosphoethanolamine, n-C14:0) (LPLIPAL2E140)
   2-Acyl-sn-glycero-3-phosphoethanolamine (n-C14:0) + H2O => sn-Glycero-3-phosphoethanolamine + H+ + tetradecanoate (n-C14:0)  (cytosol)
   Genes: g.239935.CDS.1141 or g.239935.CDS.1475

111. Lysophospholipase L2 (2-acylglycerophosphoethanolamine, n-C14:1) (LPLIPAL2E141)
   2-Acyl-sn-glycero-3-phosphoethanolamine (n-C14:1) + H2O => sn-Glycero-3-phosphoethanolamine + H+ + tetradecenoate (n-C14:1)  (cytosol)
   Genes: g.239935.CDS.1141 or g.239935.CDS.1475

112. Lysophospholipase L2 (2-acylglycerophosphoethanolamine, n-C16:0) (LPLIPAL2E160), EC 3.1.1.5
   2-Acyl-sn-glycero-3-phosphoethanolamine (n-C16:0) + H2O => sn-Glycero-3-phosphoethanolamine + H+ + Hexadecanoate (n-C16:0)  (cytosol)
   Genes: g.239935.CDS.1141 or g.239935.CDS.1475

113. Lysophospholipase L2 (2-acylglycerophosphoethanolamine, n-C16:1) (LPLIPAL2E161)
   2-Acyl-sn-glycero-3-phosphoethanolamine (n-C16:1) + H2O => sn-Glycero-3-phosphoethanolamine + H+ + Hexadecenoate (n-C16:1)  (cytosol)
   Genes: g.239935.CDS.1141 or g.239935.CDS.1475

114. Lysophospholipase L2 (2-acylglycerophosphoethanolamine, n-C18:0) (LPLIPAL2E180), EC 3.1.1.5
   2-Acyl-sn-glycero-3-phosphoethanolamine (n-C18:0) + H2O => sn-Glycero-3-phosphoethanolamine + H+ + octadecanoate (n-C18:0)  (cytosol)
   Genes: g.239935.CDS.1141 or g.239935.CDS.1475

115. Lysophospholipase L2 (2-acylglycerophosphoethanolamine, n-C18:1) (LPLIPAL2E181)
   2-Acyl-sn-glycero-3-phosphoethanolamine (n-C18:1) + H2O => sn-Glycero-3-phosphoethanolamine + H+ + octadecenoate (n-C18:1)  (cytosol)
   Genes: g.239935.CDS.1141 or g.239935.CDS.1475

116. Lysophospholipase L2 (2-acylglycerophosphoglycerol, n-C12:0) (LPLIPAL2G120)
   2-Acyl-sn-glycero-3-phosphoglycerol (n-C12:0) + H2O => laurate + Glycerophosphoglycerol + H+  (cytosol)
   Genes: g.239935.CDS.1141 or g.239935.CDS.1475

117. Lysophospholipase L2 (2-acylglycerophosphoglycerol, n-C14:0) (LPLIPAL2G140)
   2-Acyl-sn-glycero-3-phosphoglycerol (n-C14:0) + H2O => Glycerophosphoglycerol + H+ + tetradecanoate (n-C14:0)  (cytosol)
   Genes: g.239935.CDS.1141 or g.239935.CDS.1475

118. Lysophospholipase L2 (2-acylglycerophosphoglycerol, n-C14:1) (LPLIPAL2G141)
   2-Acyl-sn-glycero-3-phosphoglycerol (n-C14:1) + H2O => Glycerophosphoglycerol + H+ + tetradecenoate (n-C14:1)  (cytosol)
   Genes: g.239935.CDS.1141 or g.239935.CDS.1475

119. Lysophospholipase L2 (2-acylglycerophosphoglycerol, n-C16:0) (LPLIPAL2G160)
   2-Acyl-sn-glycero-3-phosphoglycerol (n-C16:0) + H2O => Glycerophosphoglycerol + H+ + Hexadecanoate (n-C16:0)  (cytosol)
   Genes: g.239935.CDS.1141 or g.239935.CDS.1475

120. Lysophospholipase L2 (2-acylglycerophosphoglycerol, n-C16:1) (LPLIPAL2G161)
   2-Acyl-sn-glycero-3-phosphoglycerol (n-C16:1) + H2O => Glycerophosphoglycerol + H+ + Hexadecenoate (n-C16:1)  (cytosol)
   Genes: g.239935.CDS.1141 or g.239935.CDS.1475

121. Lysophospholipase L2 (2-acylglycerophosphoglycerol, n-C18:0) (LPLIPAL2G180)
   2-Acyl-sn-glycero-3-phosphoglycerol (n-C18:0) + H2O => Glycerophosphoglycerol + H+ + octadecanoate (n-C18:0)  (cytosol)
   Genes: g.239935.CDS.1141 or g.239935.CDS.1475

122. Lysophospholipase L2 (2-acylglycerophosphoglycerol, n-C18:1) (LPLIPAL2G181)
   2-Acyl-sn-glycero-3-phosphoglycerol (n-C18:1) + H2O => Glycerophosphoglycerol + H+ + octadecenoate (n-C18:1)  (cytosol)
   Genes: g.239935.CDS.1141 or g.239935.CDS.1475

123. Phosphoethanolamine Cytidyltransferase (PETHCT), EC 2.7.7.14
   CTP + O-phosphonatoethanaminium(1-) + H+ => CDP-ethanolamine(1-) + Diphosphate  (cytosol)
   Genes: g.239935.CDS.1671